One subsystem of 1290427.3 (emmamglass/PATHGENN), a genome-scale metabolic model of Rickettsia prowazekii str. NMRC Madrid E: 3 reactions and 2 genes.
The model file names no subsystems; reactions are grouped by the subsystem or pathway that their identifiers have in BiGG, VMH, KEGG or MetaCyc, so a group may be only a fragment of its pathway.
Identifiers like rpr:RP142 are KEGG genes, often of other species, which seem to stand in for this genome's matching genes.

1. Cytosol Aminopeptidase, EC 3.4.11.1, 3.4.11.2, 3.4.11.23
   R-S-Cysteinylglycine + H2O ⇌ R-S-Alanine + Glycine  (cytosol)
   Genes: rpr:RP142

2. L-cysteinylglycine dipeptidase, EC 3.4.11.1, 3.4.11.2, 3.4.11.23
   Cys-Gly + H2O ⇌ L-Cysteine + Glycine  (cytosol)
   Genes: rpr:RP142

3. Isocitrate Dehydrogenase (Nadp+), EC 1.1.1.42
   NADP + Isocitrate → NADPH + CO2 + 2-Oxoglutarate  (cytosol)
   Genes: rpr:RP265

Subsystem: Glutathione metabolism